# Alanine, aspartate and glutamate metabolism - Bacillus sp. SDLI1
KEGG pathway bacs00250
Organism: Bacillus sp. SDLI1 (Prokaryotes > Bacteria > Bacilli > Bacillus)
Genes are placed on KEGG's reference pathway by orthology. The organism may not use every step.
Class: Metabolism > Amino acid metabolism

GABA (gamma-Aminobutyrate) shunt (module M00027, partly present):
1. L-Glutamate => 4-Aminobutanoate. Reaction R00261. No gene is listed for this step.
2. 4-Aminobutanoate <=> Succinate semialdehyde. 4-Aminobutanoate + 2-Oxoglutarate <=> Succinate semialdehyde + L-Glutamate (R01648, EC 2.6.1.19). Catalysed by 4-aminobutyrate aminotransferase / (S)-3-amino-2-methylpropionate transaminase / 5-aminovalerate transaminase: AUL54_08775.
3. Succinate semialdehyde => Succinate. Succinate semialdehyde + NAD+ + H2O <=> Succinate + NADH + H+ (R00713, EC 1.2.1.16). Catalysed by succinate-semialdehyde dehydrogenase / glutarate-semialdehyde dehydrogenase: gabD (AUL54_08770). Alternatively: Succinate semialdehyde + NADP+ + H2O <=> Succinate + NADPH + H+ (R00714, EC 1.2.1.16, 1.2.1.79). Catalysed by succinate-semialdehyde dehydrogenase / glutarate-semialdehyde dehydrogenase: gabD.

Further reactions:
* L-Glutamate <=> Ammonia + 2-Oxoglutarate. L-Glutamate + NAD+ + H2O <=> 2-Oxoglutarate + Ammonia + NADH + H+ (R00243, EC 1.4.1.2). Catalysed by glutamate dehydrogenase: AUL54_19270, AUL54_12200.
* L-Glutamate <=> Ammonia + 2-Oxoglutarate. L-Glutamate + NADP+ + H2O <=> 2-Oxoglutarate + Ammonia + NADPH + H+ (R00248, EC 1.4.1.13). Catalysed by glutamate synthase (NADPH) large chain: AUL54_01275; glutamate synthase (NADPH) small chain: AUL54_01280.
* L-Glutamine + 2-Oxoglutarate => L-Glutamate. 2 L-Glutamate + NADP+ <=> L-Glutamine + 2-Oxoglutarate + NADPH + H+ (R00114, EC 1.4.1.13). Catalysed by glutamate synthase (NADPH) large chain: AUL54_01275; glutamate synthase (NADPH) small chain: AUL54_01280.
* L-Glutamate => L-Glutamine. ATP + L-Glutamate + Ammonia <=> ADP + Orthophosphate + L-Glutamine (R00253, EC 6.3.1.2). Catalysed by glutamine synthetase: AUL54_01860.
* L-Glutamine => Ammonia + L-Glutamate. L-Glutamine + H2O <=> L-Glutamate + Ammonia (R00256, EC 3.5.1.2, 6.3.5.5). Catalysed by glutaminase: AUL54_09400, AUL54_03195; carbamoyl-phosphate synthase large subunit: AUL54_05005, AUL54_02870; carbamoyl-phosphate synthase small subunit: AUL54_05010, AUL54_02875; phosphoribosylformylglycinamidine synthase subunit PurQ / glutaminase: AUL54_07350.
* L-Glutamine => Carbamoyl phosphate. 2 ATP + L-Glutamine + HCO3- + H2O <=> 2 ADP + Orthophosphate + L-Glutamate + Carbamoyl phosphate (R00575, EC 6.3.5.5). Catalysed by carbamoyl-phosphate synthase large subunit: AUL54_05005, AUL54_02870; carbamoyl-phosphate synthase small subunit: AUL54_05010, AUL54_02875.
* 2-Oxoglutaramate => 2-Oxoglutarate. 2-Oxoglutaramate + H2O <=> 2-Oxoglutarate + Ammonia (R00269, EC 3.5.1.3). Catalysed by omega-amidase: AUL54_03865.
* L-Glutamine => D-Glucosamine 6-phosphate. L-Glutamine + D-Fructose 6-phosphate <=> L-Glutamate + D-Glucosamine 6-phosphate (R00768, EC 2.6.1.16). Catalysed by glutamine---fructose-6-phosphate transaminase (isomerizing): AUL54_09630.
* L-Glutamine => 5-Phosphoribosylamine. 5-Phosphoribosylamine + Diphosphate + L-Glutamate <=> L-Glutamine + 5-Phospho-alpha-D-ribose 1-diphosphate + H2O (R01072, EC 2.4.2.14). Catalysed by amidophosphoribosyltransferase: AUL54_07340.
* (S)-1-Pyrroline-5-carboxylate <=> L-Glutamate. (S)-1-Pyrroline-5-carboxylate + NAD+ + 2 H2O <=> L-Glutamate + NADH + H+ (R00707, EC 1.2.1.88). Catalysed by 1-pyrroline-5-carboxylate dehydrogenase: AUL54_12205, AUL54_09085.
* (S)-1-Pyrroline-5-carboxylate <=> L-Glutamate. (S)-1-Pyrroline-5-carboxylate + NADP+ + 2 H2O <=> L-Glutamate + NADPH + H+ (R00708, EC 1.2.1.88). Catalysed by 1-pyrroline-5-carboxylate dehydrogenase: AUL54_12205, AUL54_09085.
* Pyruvate => L-Alanine. L-Alanine + NAD+ + H2O <=> Pyruvate + Ammonia + NADH + H+ (R00396, EC 1.4.1.1). Catalysed by alanine dehydrogenase: AUL54_15215.
* 2-Oxosuccinamate => Oxaloacetate. 2-Oxosuccinamate + H2O <=> Oxaloacetate + Ammonia (R00348, EC 3.5.1.3). Catalysed by omega-amidase: AUL54_03865.
* L-Aspartate <=> Oxaloacetate. L-Aspartate + 2-Oxoglutarate <=> Oxaloacetate + L-Glutamate (R00355, EC 2.6.1.1). Catalysed by aspartate aminotransferase: AUL54_19555; aspartate aminotransferase: AUL54_05700.
* L-Aspartate => Oxaloacetate. L-Aspartate + H2O + Oxygen <=> Oxaloacetate + Ammonia + Hydrogen peroxide (R00357, EC 1.4.3.16). Catalysed by L-aspartate oxidase: AUL54_17355.
* L-Asparagine => L-Aspartate. L-Asparagine + H2O <=> L-Aspartate + Ammonia (R00485, EC 3.5.1.1). Catalysed by L-asparaginase: AUL54_09315, AUL54_18975.
* L-Aspartate => Fumarate. L-Aspartate <=> Fumarate + Ammonia (R00490, EC 4.3.1.1). Catalysed by aspartate ammonia-lyase: aspA (AUL54_18980).
* L-Aspartate <=> D-Aspartate (R00491, EC 5.1.1.13). Catalysed by aspartate racemase: AUL54_07445.
* L-Aspartate <=> L-Asparagine. ATP + L-Aspartate + L-Glutamine + H2O <=> AMP + Diphosphate + L-Asparagine + L-Glutamate (R00578, EC 6.3.5.4). Catalysed by asparagine synthase (glutamine-hydrolysing): AUL54_05140, AUL54_15955.
* L-Aspartate => N6-(1,2-Dicarboxyethyl)-AMP. GTP + IMP + L-Aspartate <=> GDP + Orthophosphate + N6-(1,2-Dicarboxyethyl)-AMP (R01135, EC 6.3.4.4). Catalysed by adenylosuccinate synthase: AUL54_11100.
* N6-(1,2-Dicarboxyethyl)-AMP => Fumarate. N6-(1,2-Dicarboxyethyl)-AMP <=> Fumarate + AMP (R01083, EC 4.3.2.2). Catalysed by adenylosuccinate lyase: AUL54_07365.
* L-Aspartate => N-Carbamoyl-L-aspartate. Carbamoyl phosphate + L-Aspartate <=> Orthophosphate + N-Carbamoyl-L-aspartate (R01397, EC 2.1.3.2). Catalysed by aspartate carbamoyltransferase catalytic subunit: AUL54_02885.
* L-Aspartate => N-(L-Arginino)succinate. ATP + L-Citrulline + L-Aspartate <=> AMP + Diphosphate + N-(L-Arginino)succinate (R01954, EC 6.3.4.5). Catalysed by argininosuccinate synthase: AUL54_16590.
* N-(L-Arginino)succinate => Fumarate. N-(L-Arginino)succinate <=> Fumarate + L-Arginine (R01086, EC 4.3.2.1). Catalysed by argininosuccinate lyase: AUL54_16595.
